E. coli iJR904 (bioasp/meneco-pp): Folate Metabolism
Organism: an organism or community that the file does not name
7 reactions.
The model file names no subsystems; reactions are grouped by the subsystem or pathway that their identifiers have in BiGG, VMH, KEGG or MetaCyc, so a group may be only a fragment of its pathway.

1. DHNPA2
   Dihydroneopterin → Glycolaldehyde + 6-hydroxymethyl dihydropterin  (cytosol)

2. Glycolaldehyde dehydrogenase (GCALDD), EC 1.2.1.21
   Glycolaldehyde + H2O + Nicotinamide adenine dinucleotide → 2 H+ + Glycolate C2H3O3 + Nicotinamide adenine dinucleotide - reduced  (cytosol)

3. Formyltetrahydrofolate deformylase (FTHFD), EC 3.5.1.10
   10-Formyltetrahydrofolate + H2O → H+ + 5,6,7,8-Tetrahydrofolate + Formate  (cytosol)

4. Glycine Cleavage System (GLYCL), EC 1.4.4.2, 1.8.1.4, 2.1.2.10
   Glycine + Nicotinamide adenine dinucleotide + 5,6,7,8-Tetrahydrofolate → CO2 + 5,10-Methylenetetrahydrofolate + Ammonium + Nicotinamide adenine dinucleotide - reduced  (cytosol)

5. Methylenetetrahydrofolate dehydrogenase (NADP) (MTHFD), EC 1.5.1.5
   5,10-Methylenetetrahydrofolate + Nicotinamide adenine dinucleotide phosphate ⇌ 5,10-Methenyltetrahydrofolate + Nicotinamide adenine dinucleotide phosphate - reduced  (cytosol)

6. Methenyltetrahydrofolate cyclohydrolase (MTHFC), EC 1.5.1.15, 3.5.4.9
   H2O + 5,10-Methenyltetrahydrofolate ⇌ 10-Formyltetrahydrofolate + H+  (cytosol)

7. 5,10-methylenetetrahydrofolate reductase (NADH) (MTHFR2), EC 1.5.1.20
   2 H+ + 5,10-Methylenetetrahydrofolate + Nicotinamide adenine dinucleotide - reduced → Nicotinamide adenine dinucleotide + 5-Methyltetrahydrofolate  (cytosol)